One subsystem of 1403338.3 (emmamglass/PATHGENN), a genome-scale metabolic model of Porphyromonas gingivalis A7A1-28: 3 reactions and 4 genes.
The model file names no subsystems; reactions are grouped by the subsystem or pathway that their identifiers have in BiGG, VMH, KEGG or MetaCyc, so a group may be only a fragment of its pathway.
Identifiers like pana:BBH88_17135 are KEGG genes, often of other species, which seem to stand in for this genome's matching genes.

1. Phosphatidylglycerol:Membrane-Derived-Oligosaccharide-D-Glucose Glycerophosphotransferase, EC 2.7.8.20
   Phosphatidylglycerol + Diglucosyl-diacylglycerol <=> Glycerophosphoglycoglycerolipid + 1,2-Diacyl-sn-glycerol  (cytosol)
   Genes: pana:BBH88_17135 or pswu:SY83_20815

2. ATP:1,2-diacylglycerol 3-phosphotransferase, EC 2.7.1.107
   ATP + 1,2-Diacyl-sn-glycerol <=> ADP + H+ + 1,2-diacyl-sn-glycerol 3-phosphate  (cytosol)
   Genes: pcre:NCTC12858_00586

3. Digalactosyl-diacylglycerol galactohydrolase, EC 3.2.1.22
   2,3-Di-O-acyl-1-O-(6-O-alpha-D-galactosyl-beta-D-galactosyl)-D- glycerol + H2O <=> MGDG + alpha-D-Galactose  (cytosol)
   Genes: pgn:PGN_2032

Subsystem: Glycerolipid metabolism